Path2Models BMID000000141800: Tyrosine metabolism
Organism: Rhodopirellula baltica (strain SH1)
8 reactions and 23 genes.
The model assigns no subsystems; reactions are grouped by the KEGG pathway of their KEGG reaction, so a group may be only a fragment of its pathway. Arrows are two-way because the pipeline did not curate directions.

reaction | equation | compartment | EC | gene rule | PMID
MNXR4910_i: Succinate-semialdehyde:NADP+ oxidoreductase | 2 H(+) + succinate(2-) + NADPH <=> 4-oxobutanoate + H2O + NADP(+) | intracellular | 1.2.1.16, 1.2.1.79 | RB10968 | -
MNXR4909_i: Succinate-semialdehyde:NAD+ oxidoreductase | 2 H(+) + NADH(2-) + succinate(2-) <=> 4-oxobutanoate + H2O + NAD(+) | intracellular | 1.2.1.16, 1.2.1.24 | RB10968 | -
MNXR111_i: 3,4-dihydroxyphenylethyleneglycol:NAD+ oxidoreductase | 3,4-dihydroxyphenylethyleneglycol + NAD(+) <=> H(+) + NADH(2-) + 3,4-dihydroxymandelaldehyde | intracellular | 1.1.1.1 | RB10805 or RB13260 or RB4131 or RB5320 or RB5856 | -
MNXR32524_i: L-tyrosine:2-oxoglutarate aminotransferase | 2-oxoglutarate + L-tyrosine zwitterion <=> 3-(4-hydroxyphenyl)pyruvate + L-glutamate | intracellular | 2.6.1.1, 2.6.1.5, 2.6.1.57, 2.6.1.9 | RB12864 or RB7661 | -
MNXR14134_i: L-Tyrosine:oxygen oxidoreductase (deaminating) | H(+) + H2O + dioxygen + L-tyrosine zwitterion <=> H(+) + NH4(+) + 3-(4-hydroxyphenyl)pyruvate + hydrogen peroxide | intracellular | 1.4.3.2 | RB12864 or RB7661 | -
MNXR18726_i: L-tyrosine:pyruvate aminotransferase | pyruvate + L-tyrosine zwitterion <=> 3-(4-hydroxyphenyl)pyruvate + L-alanine zwitterion | intracellular | 2.6.1.58 | RB12864 or RB7661 | -
MNXR59710_i: R04777 | H(+) + CoA + p-Hydroxyphenylacetylglycine <=> glycine + 4-Hydroxyphenylacetyl-CoA | intracellular | 2.3.1.- | RB10252 or RB11211 or RB11476 or RB11906 or RB1508 or RB2355 or RB7615 | -
MNXR41372_i: R03943 | H(+) + S-adenosyl-L-homocysteine + Hordenine <=> S-adenosyl-L-methionine + N-methyltyraminium | intracellular | 2.1.1.- | RB10442 or RB10652 or RB1529 or RB357 or RB4061 or RB5647 or RB8522 or RB8848 | -